palmitate biosynthesis II (type II fatty acid synthase) in an organism or community that the file does not name
Subsystem of SRR22360839_bin.3 (ParkinsonLab/Chicken_microbiome), a genome-scale metabolic model of an organism or community that the file does not name. It holds 33 reactions and 5 genes.

reaction | equation | compartment | EC | gene rule | PMID
rxn05322_c0: Butyryl-[acyl-carrier protein]:malonyl-CoA C-acyltransferase(decarboxylating, oxoacyl- and enoyl-reducing) | H+ + NADH + But-2-enoyl-[acyl-carrier protein] → NAD + Butyryl-ACP | cytosol | 1.3.1.9 | k141_114782_1231_2172 | -
rxn05346_c0: butyryl-[acyl-carrier protein]:malonyl-[acyl-carrier-protein] C-acyltransferase (decarboxylating) | H+ + Butyryl-ACP + Malonyl-acyl-carrierprotein- → CO2 + ACP + 3-Oxohexanoyl-[acp] | cytosol | 2.3.1.179, 2.3.1.41 | k141_114782_237_1208 or k141_35842_1946_978 or k141_52095_2_1033 | -
rxn05323_c0: Tetradecanoyl-[acyl-carrier protein]:malonyl-CoA C-acyltransferase(decarboxylating, oxoacyl- and enoyl-reducing) | H+ + NADH + (2E)-Tetradecenoyl-[acp] → NAD + Myristoyl-ACP | cytosol | 1.3.1.9 | k141_114782_1231_2172 | -
rxn05344_c0: Tetradecanoyl-[acyl-carrier protein]:malonyl-[acyl-carrier-protein] C-acyltransferase (decarboxylating) | H+ + Myristoyl-ACP + Malonyl-acyl-carrierprotein- → CO2 + ACP + 3-oxohexadecanoyl-acp | cytosol | 2.3.1.179, 2.3.1.41 | k141_114782_237_1208 or k141_35842_1946_978 or k141_52095_2_1033 | -
rxn05324_c0: Dodecanoyl-[acyl-carrier protein]:malonyl-CoA C-acyltransferase(decarboxylating, oxoacyl- and enoyl-reducing) | H+ + NADH + (2E)-Dodecenoyl-[acp] → NAD + Dodecanoyl-ACP | cytosol | 1.3.1.9 | k141_114782_1231_2172 | -
rxn05345_c0: dodecanoyl-[acyl-carrier-protein]:malonyl-[acyl-carrier-protein] C-acyltransferase (decarboxylating) | H+ + Dodecanoyl-ACP + Malonyl-acyl-carrierprotein- → CO2 + ACP + 3-oxotetradecanoyl-acp | cytosol | 2.3.1.179, 2.3.1.41 | k141_114782_237_1208 or k141_35842_1946_978 or k141_52095_2_1033 | -
rxn06556_c0: Dodecanoyl-[acyl-carrier-protein] hydrolase | H2O + Dodecanoyl-ACP → H+ + ACP + ddca | cytosol | 3.1.2.21 | k141_46554_1973_180 | -
rxn05325_c0: Octanoyl-[acyl-carrier protein]:malonyl-CoA C-acyltransferase(decarboxylating, oxoacyl- and enoyl-reducing) | H+ + NADH + (2E)-Octenoyl-[acp] → NAD + Octanoyl-ACP | cytosol | 1.3.1.9 | k141_114782_1231_2172 | -
rxn05343_c0: Octanoyl-[acyl-carrier protein]:malonyl-[acyl-carrier-protein] C-acyltransferase (decarboxylating) | H+ + Octanoyl-ACP + Malonyl-acyl-carrierprotein- → CO2 + 3-oxodecanoyl-acp + ACP | cytosol | 2.3.1.179, 2.3.1.41 | k141_114782_237_1208 or k141_35842_1946_978 or k141_52095_2_1033 | -
rxn05326_c0: Hexanoyl-[acyl-carrier protein]:malonyl-CoA C-acyltransferase(decarboxylating, oxoacyl- and enoyl-reducing) | H+ + NADH + (2E)-Hexenoyl-[acp] → NAD + Hexanoyl-ACP | cytosol | 1.3.1.9 | k141_114782_1231_2172 | -
rxn05350_c0: hexanoyl-[acyl-carrier protein]:malonyl-[acyl-carrier-protein] C-acyltransferase (decarboxylating) | H+ + Hexanoyl-ACP + Malonyl-acyl-carrierprotein- → CO2 + ACP + 3-oxooctanoyl-acp | cytosol | 2.3.1.179, 2.3.1.41 | k141_114782_237_1208 or k141_35842_1946_978 or k141_52095_2_1033 | -
rxn05327_c0: Decanoyl-[acyl-carrier protein]:malonyl-CoA C-acyltransferase(decarboxylating, oxoacyl- and enoyl-reducing) | H+ + NADH + (2E)-Decenoyl-[acp] → NAD + Decanoyl-ACP | cytosol | 1.3.1.9 | k141_114782_1231_2172 | -
rxn05348_c0: Decanoyl-[acyl-carrier protein]:malonyl-[acyl-carrier-protein] C-acyltransferase (decarboxylating) | H+ + Decanoyl-ACP + Malonyl-acyl-carrierprotein- → CO2 + ACP + 3-oxododecanoyl-acp | cytosol | 2.3.1.179, 2.3.1.41 | k141_114782_237_1208 or k141_35842_1946_978 or k141_52095_2_1033 | -
rxn05328_c0: Hexadecanoyl-[acyl-carrier protein]:malonyl-CoA C-acyltransferase(decarboxylating, oxoacyl- and enoyl-reducing) | H+ + NADH + (2E)-Hexadecenoyl-[acp] → NAD + hexadecanoyl-acp | cytosol | 1.3.1.9 | k141_114782_1231_2172 | -
rxn05994_c0: acyl-[acyl-carrier-protein]:NAD+ oxidoreductase | H+ + NADH + trans-2,3-Dehydroacyl-[acyl-carrier protein] → NAD + Acyl-[acyl-carrier protein] | cytosol | 1.3.1.9 | k141_114782_1231_2172 | -
rxn07579_c0: rxn07579 | H+ + NADH + (2E)-Octadecenoyl-[acp] → NAD + Stearoyl-[acyl-carrier protein] | cytosol | 1.3.1.9 | k141_114782_1231_2172 | -
rxn07997_c0: 3-oxoacyl-[acyl-carrier-protein] synthase (n-C12:1) | H+ + Malonyl-acyl-carrierprotein- + cis-dec-3-enoyl-[acyl-carrier protein] → CO2 + ACP + 3-oxo-cis-dodec-5-enoyl-[acyl-carrier protein] | cytosol | 2.3.1.179, 2.3.1.41 | k141_35842_1946_978 or k141_52095_2_1033 | -
rxn08386_c0: enoyl-[acyl-carrier-protein] reductase (NADH) (n-C12:1) | H+ + NADH + trans-3-cis-5-dodecenoyl-[acyl-carrier protein] ⇌ NAD + cis-dodec-5-enoyl-[acyl-carrier protein] | cytosol | 1.3.1.9 | k141_114782_1231_2172 | -
rxn07998_c0: 3-oxoacyl-[acyl-carrier-protein] synthase (n-C14:1) | H+ + Malonyl-acyl-carrierprotein- + cis-dodec-5-enoyl-[acyl-carrier protein] → CO2 + ACP + 3-oxo-cis-myristol-7-eoyl-[acyl-carrier protein] | cytosol | 2.3.1.179, 2.3.1.41 | k141_35842_1946_978 or k141_52095_2_1033 | -
rxn08390_c0: enoyl-[acyl-carrier-protein] reductase (NADH) (n-C14:1) | H+ + NADH + trans-3-cis-7-myristoleoyl-[acyl-carrier protein] ⇌ NAD + Tetradecenoyl-ACP | cytosol | 1.3.1.9 | k141_114782_1231_2172 | -
rxn08000_c0: 3-oxoacyl-[acyl-carrier-protein] synthase (n-C16:1) | H+ + Malonyl-acyl-carrierprotein- + Tetradecenoyl-ACP → CO2 + ACP + 3-oxo-cis-palm-9-eoyl-[acyl-carrier protein] | cytosol | 2.3.1.179, 2.3.1.41 | k141_35842_1946_978 or k141_52095_2_1033 | -
rxn08392_c0: trans hexadecenoyl-[acp] reductase | H+ + NADH + (2E)-Hexadecenoyl-[acp] → NAD + Palmitoyl-ACP | cytosol | 1.3.1.9 | k141_114782_1231_2172 | -
rxn08001_c0: 3-oxoacyl-[acyl-carrier-protein] synthase (n-C18:0) | H+ + Malonyl-acyl-carrierprotein- + Palmitoyl-ACP → CO2 + ACP + 3-Oxooctadecanoyl-[acyl-carrier protein] | cytosol | 2.3.1.179, 2.3.1.41 | k141_35842_1946_978 or k141_52095_2_1033 | -
rxn08394_c0: enoyl-[acyl-carrier-protein] reductase (NADH) (n-C16:1) | H+ + NADH + trans-3-cis-9-palmitoleoyl-[acyl-carrier protein] ⇌ NAD + Hexadecenoyl-ACP | cytosol | 1.3.1.9 | k141_114782_1231_2172 | -
rxn08002_c0: 3-oxoacyl-[acyl-carrier-protein] synthase (n-C18:1) | H+ + Malonyl-acyl-carrierprotein- + Hexadecenoyl-ACP → CO2 + ACP + 3-oxo-cis-vacc-11-enoyl-[acyl-carrier protein] | cytosol | 2.3.1.179, 2.3.1.41 | k141_35842_1946_978 or k141_52095_2_1033 | -
rxn08398_c0: enoyl-[acyl-carrier-protein] reductase (NADH) (n-C18:1) | H+ + NADH + trans-3-cis-11-vacceoyl-[acyl-carrier protein] ⇌ NAD + Octadecenoyl-ACP | cytosol | 1.3.1.9 | k141_114782_1231_2172 | -
rxn13667_c0: b-ketoacyl synthetase (Iso-C14:0) | 12 H+ + 8 NADPH + 4 Malonyl-acyl-carrierprotein- + Iso-C6:0 ACP → 4 H2O + 4 CO2 + 8 NADP + 4 ACP + Iso-C14:0 ACP | cytosol | 2.3.1.179, 2.3.1.41 | k141_35842_1946_978 or k141_52095_2_1033 | -
rxn13668_c0: b-ketoacyl synthetase (Iso-C15:0) | 12 H+ + 8 NADPH + 4 Malonyl-acyl-carrierprotein- + Iso-C7:0 ACP → 4 H2O + 4 CO2 + 8 NADP + 4 ACP + iso-C15:0 ACP | cytosol | 2.3.1.179, 2.3.1.41 | k141_35842_1946_978 or k141_52095_2_1033 | -
rxn13669_c0: b-ketoacyl synthetase (C15:0) | 15 H+ + 10 NADPH + 5 Malonyl-acyl-carrierprotein- + Fatty Acid (n-C5:0 ACP) → 5 H2O + 5 CO2 + 10 NADP + 5 ACP + pentadecanoyl-ACP (n-C15:0ACP) | cytosol | 2.3.1.179, 2.3.1.41 | k141_35842_1946_978 or k141_52095_2_1033 | -
rxn13671_c0: b-ketoacyl synthetase (Iso-C16:0) | 15 H+ + 10 NADPH + 5 Malonyl-acyl-carrierprotein- + Iso-C6:0 ACP → 5 H2O + 5 CO2 + 10 NADP + 5 ACP + Iso-C16:0 ACP | cytosol | 2.3.1.179, 2.3.1.41 | k141_35842_1946_978 or k141_52095_2_1033 | -
rxn13673_c0: b-ketoacyl synthetase (C17:0) | 18 H+ + 12 NADPH + 6 Malonyl-acyl-carrierprotein- + Fatty Acid (n-C5:0 ACP) → 6 H2O + 6 CO2 + 12 NADP + 6 ACP + heptadecanoyl-ACP (n-C17:0ACP) | cytosol | 2.3.1.179, 2.3.1.41 | k141_35842_1946_978 or k141_52095_2_1033 | -
rxn27984_c0: MALONYL-ACPDECARBOX-RXN | H+ + Malonyl-acyl-carrierprotein- → CO2 + Acetyl-ACP | cytosol | 2.3.1.179, 2.3.1.41 | k141_35842_1946_978 or k141_52095_2_1033 | -
rxn05347_c0: Acyl-[acyl-carrier-protein]:malonyl-[acyl-carrier-protein] C-acyltransferase (decarboxylating) | H+ + Malonyl-acyl-carrierprotein- + Acetyl-ACP → CO2 + ACP + Acetoacetyl-ACP | cytosol | 2.3.1.179, 2.3.1.41 | k141_114782_237_1208 or k141_35842_1946_978 or k141_52095_2_1033 | -